AGORA2 Salmonella enterica subsp enterica serovar Virchow str SL491: Glycine, serine, alanine, and threonine metabolism
Organism: Salmonella enterica subsp enterica serovar Virchow str SL491
21 reactions and 38 genes.

reaction | equation | compartment | EC | gene rule | PMID
AACTOOR: Aminoacetone:Oxygen Oxidoreductase (Deaminating) (Flavin-Containing) | ammonioacetone + Water + O2 -> Hydrogen peroxide + methylglyoxal + Ammonium | cytosol | 1.4.3.21, 1.4.3.4, 1.4.3.6 | WP_001094307.1 | -
ASPKi: aspartate kinase, irreversible | L-aspartate + ATP -> 4-Phospho-L-aspartate + ADP | cytosol | - | 465517.1.284.peg or 465517.1.690.peg or 465517.1.797.peg | -
ASAD: aspartate-semialdehyde dehydrogenase | L-Aspartate 4-semialdehyde + Nicotinamide adenine dinucleotide phosphate + hydrogenphosphate <-> 4-Phospho-L-aspartate + proton + Nicotinamide adenine dinucleotide phosphate - reduced | cytosol | 1.2.1.11 | 465517.1.1401_2.peg or 465517.1.2564_2.peg | -
CHOLSH: Choline sulfate sulfohydrolase | Choline sulfate + Water -> Choline + proton + sulfate | cytosol | 3.1.6.6 | SEV_RS00895 | -
CHOLD: choline dehydrogenase | Choline + Nicotinamide adenine dinucleotide -> betaine aldehyde + proton + Nicotinamide adenine dinucleotide - reduced | cytosol | 1.1.1.-, 1.1.1.1 | SEV_RS15755 or WP_000864938.1 or WP_000152566.1 or SEV_RS16700 or SEV_RS01945 | -
HSDx: homoserine dehydrogenase (NADH) | L-homoserine + Nicotinamide adenine dinucleotide <-> L-Aspartate 4-semialdehyde + proton + Nicotinamide adenine dinucleotide - reduced | cytosol | 1.1.1.3 | 465517.1.284_1.peg or 465517.1.797_1.peg | -
HSDy: homoserine dehydrogenase (NADPH) | L-homoserine + Nicotinamide adenine dinucleotide phosphate <-> L-Aspartate 4-semialdehyde + proton + Nicotinamide adenine dinucleotide phosphate - reduced | cytosol | 1.1.1.3 | 465517.1.284.peg or 465517.1.797.peg | -
HSK: homoserine kinase | ATP + L-homoserine -> ADP + proton + O-phosphonato-L-homoserine(2-) | cytosol | 2.7.1.39 | 465517.1.283_6.peg | -
THRS: Threonine Synthase | Water + O-phosphonato-L-homoserine(2-) -> hydrogenphosphate + L-threonine | cytosol | 4.2.3.1 | 465517.1.282.peg | -
THRAi: Threonine aldolase | L-threonine -> Acetaldehyde + Glycine | cytosol | - | 465517.1.4113.peg | -
GCCa: glycine-cleavage complex | Glycine + proton + Lipoylprotein -> S-Aminomethyldihydrolipoylprotein + Carbon dioxide | cytosol | 1.4.4.2 | SEV_RS09350 or WP_001266938.1 | -
GCCb: glycine cleavage complex | S-Aminomethyldihydrolipoylprotein + 5,6,7,8-Tetrahydrofolate -> Dihydrolipolprotein + 5,10-Methylenetetrahydrofolate + Ammonium | cytosol | 2.1.2.10 | (SEV_RS09340 and SEV_RS09345) or (SEV_RS11940 or WP_001028589.1) | -
GCCc: glycine-cleavage complex | Dihydrolipolprotein + Nicotinamide adenine dinucleotide -> proton + Lipoylprotein + Nicotinamide adenine dinucleotide - reduced | cytosol | 1.8.1.4 | (SEV_RS09350 and SEV_RS09345) or unknown genes and SEV_RS09345) or WP_000972970.1 | -
GHMT2r: Glycine Hydroxymethyltransferase, Reversible | L-serine + 5,6,7,8-Tetrahydrofolate <-> Glycine + Water + 5,10-Methylenetetrahydrofolate | cytosol | 2.1.2.1 | 465517.1.2375.peg | -
GLYATi: glycine C-acetyltransferase irreversible | Acetyl-CoA + Glycine -> L-2-amino-3-oxobutanoic acid + Coenzyme A | cytosol | - | 465517.1.1218_4.peg | -
THRD: L-threonine dehydrogenase | Nicotinamide adenine dinucleotide + L-threonine -> L-2-amino-3-oxobutanoic acid + proton + Nicotinamide adenine dinucleotide - reduced | cytosol | 1.1.1.103 | 465517.1.1219.peg | -
THRD_L: L-Threonine Deaminase | L-threonine -> 2-Oxobutanoate + Ammonium | cytosol | 4.3.1.19 | 465517.1.1683_2.peg or 465517.1.988_3.peg | -
OCSERAL: O-carbamoyl-L-serine ammonia-lyase (decarboxylating; pyruvate-forming) | Water + proton + O-Carbamoyl-L-serine <-> Carbon dioxide + 2 Ammonium + Pyruvate | cytosol | - | WP_001536597.1 or WP_000624277.1 or WP_000626384.1 | -
PSERT: Phosphoserine Transaminase | 3-phosphonatooxypyruvate(3-) + L-glutamate -> 2-Oxoglutarate + O-Phospho-L-serine | cytosol | 2.6.1.52 | 465517.1.4071_2.peg | -
PSP_L: Phosphoserine Phosphatase (L-Serine) | Water + O-Phospho-L-serine -> hydrogenphosphate + L-serine | cytosol | 3.1.3.3 | 465517.1.2730_4.peg or 465517.1.307_4.peg or 465517.1.308_4.peg | -
SERD_D: d_Serine deaminase | D-serine -> Ammonium + Pyruvate | cytosol | 4.3.1.18 | WP_000427994.1 or SEV_RS05570 | -